Fatty acid oxidation in Homo sapiens (part 1 of 3)
Subsystem of mitomodels (opencobra/cobratoolbox), a genome-scale metabolic model of Homo sapiens. It holds 338 reactions and 43 genes.

1. transport into the mitochondria (carnitine) (ADRNCRNt)
   Adrenyl carnitine [cytosol] -> Adrenyl carnitine [mitochondrion]
   Genes: (SLC25A20) or (SLC25A20)

2. carnitine transferase (ADRNCPT2)
   CoA + Adrenyl carnitine -> adrenyl coenzyme A + L-Carnitine  (mitochondrion)
   Genes: CPT2

3. Beta oxidation of long chain fatty acid (FAOXC2242046m), EC 4.2.1.74
   H2O + CoA + NAD+ + FAD + adrenyl coenzyme A -> H+ + NADH + Acetyl-CoA + FADH2 + arachidonoyl-CoA(4-)  (mitochondrion)
   Genes: (ACADM) or (ACADS)
   Note: _1 round beta ox peroxisomal (very long chain FA) c22:4,n-6 -> c20:4, n-6 - final '6' in abbreviation indicates omega6 FA 4 step FAO lumped for 2 rounds  also includes EC 1.1.1.35, 1.1.1.211, 1.3.3.6, 4.2.1.17, 4.2.1.74 NJ

4. Acetyl-Coa carboxylase, beta isoform (ACCOACm), EC 6.4.1.2
   Acetyl-CoA + ATP + Bicarbonate -> H+ + ADP + Malonyl-CoA + phosphate  (mitochondrion)
   Genes: ACACB
   Evidence: PMID 10677481
   Note: TDV (9/14/2004)

5. Malonyl-CoA Decarboxylase, mitochondrial (MCDm), EC 4.1.1.9
   H+ + Malonyl-CoA -> CO2 + Acetyl-CoA  (mitochondrion)
   Genes: MLYCD
   Evidence: PMID 12123667, 12955715
   Note: TDV (9/14/2004) added "m" to denote compartmentalization - NCD

6. carnitine O-aceyltransferase, mitochondrial (CSNATm), EC 2.3.1.7
   CoA + O-acetylcarnitine <-> Acetyl-CoA + L-Carnitine  (mitochondrion)
   Genes: CRAT
   Evidence: PMID 3759988

7. Octanoyl-CoA:acetyl-CoA C-acyltransferase Fatty acid elongation in mitochondria / Fatty acid metabolism EC:2.3.1.16 (r0634)
   Acetyl-CoA + Octanoyl-CoA (n-C8:0CoA) <-> CoA + 3-Oxodecanoyl-CoA  (mitochondrion)
   Genes: HADHB and (ACAA2 or ACAA1)
   Evidence: PMID 1121274, 1679347, 3194209, 6378901, 8241273

8. (S)-Hydroxydecanoyl-CoA:NAD+ oxidoreductase Fatty acid elongation in mitochondria / Fatty acid metabolism EC:1.1.1.35 EC:1.1.1.211 (r0726)
   NAD+ + (S)-Hydroxydecanoyl-CoA <-> H+ + NADH + 3-Oxodecanoyl-CoA  (mitochondrion)
   Genes: HADHA and EHHADH and HADH
   Evidence: PMID 10231530, 10329704, 1550553, 1651711, 7150615, 8188243, 8687463, 9553139

9. Decanoyl-CoA:acetyl-CoA C-acyltransferase Fatty acid elongation in mitochondria / Fatty acid metabolism EC:2.3.1.16 (r0724)
   Acetyl-CoA + Decanoyl-CoA (n-C10:0CoA) <-> CoA + 3-Oxododecanoyl-CoA  (mitochondrion)
   Genes: HADHB and (ACAA2 or ACAA1)
   Evidence: PMID 1121274, 1679347, 3194209, 6378901, 8241273

10. (S)-3-Hydroxydodecanoyl-CoA:NAD+ oxidoreductase Fatty acid elongation in mitochondria / Fatty acid metabolism EC:1.1.1.35 EC:1.1.1.211 (r0722)
   NAD+ + (S)-3-Hydroxydodecanoyl-CoA <-> H+ + NADH + 3-Oxododecanoyl-CoA  (mitochondrion)
   Genes: HADHA and EHHADH and HADH
   Evidence: PMID 10231530, 10329704, 1550553, 1651711, 7150615, 8188243, 8687463, 9553139

11. RE1531 (RE1531M), EC 2.3.1.16
   CoA + 3-oxolinoleoyl-CoA <-> Acetyl-CoA + cis,cis-palmito-7,10-dienoyl-CoA  (mitochondrion)
   Genes: (ACAA2) or (HADHB) or (HADHA)
   Evidence: PMID 10407780, 7923814, 9568246, 9920399

12. RE1517 (RE1517M), EC 1.3.99.13
   FAD + cis,cis-palmito-7,10-dienoyl-CoA <-> FADH2 + trans,cis,cis-2,7,10-hexadecatrienoyl-CoA  (mitochondrion)
   Genes: (ACADL) or (ACOX1)
   Evidence: PMID 10407780, 11356167, 8973539

13. RE1522 (RE1522M), EC 4.2.1.17
   H2O + trans,cis,cis-2,7,10-hexadecatrienoyl-CoA <-> (3S)-3-hydroxy-cis,cis-palmito-7,10-dienoyl-CoA  (mitochondrion)
   Genes: (ECHS1) or (HADHA) or (EHHADH) or (HADHB)
   Evidence: PMID 10407780, 7775433, 7923814, 9568246, 9920399

14. RE1525 (RE1525M), EC 1.1.1.35
   NAD+ + (3S)-3-hydroxy-cis,cis-palmito-7,10-dienoyl-CoA <-> H+ + NADH + 3-oxo-cis,cis-7,10-hexadecadienoyl-CoA  (mitochondrion)
   Genes: (HSD17B4) or (EHHADH) or (HADH) or (HSD17B10)
   Evidence: PMID 10407780, 7775433

15. RE1532 (RE1532M), EC 2.3.1.16
   CoA + 3-oxo-cis,cis-7,10-hexadecadienoyl-CoA <-> Acetyl-CoA + cis,cis-myristo-5,8-dienoyl-CoA  (mitochondrion)
   Genes: (ACAA2) or (HADHB) or (HADHA)
   Evidence: PMID 10407780, 7775433, 7923814, 9568246, 9920399

16. RE1518 (RE1518M), EC 1.3.99.13
   FAD + cis,cis-myristo-5,8-dienoyl-CoA <-> FADH2 + trans-2-cis,cis-5,8-tetradecatrienoyl-CoA  (mitochondrion)
   Genes: (ACADL) or (ACOX1)
   Evidence: PMID 10407780, 11356167, 8973539

17. RE1521 (RE1521M), EC 4.2.1.17
   H2O + trans-2-cis,cis-5,8-tetradecatrienoyl-CoA <-> 3(S)-hydroxy-5Z,8Z-tetradecadienoyl-CoA  (mitochondrion)
   Genes: (ECHS1) or (HADHA) or (EHHADH) or (HADHB)
   Evidence: PMID 10407780, 7923814, 9568246, 9920399

18. RE1526 (RE1526M), EC 1.1.1.35
   NAD+ + 3(S)-hydroxy-5Z,8Z-tetradecadienoyl-CoA <-> H+ + NADH + 3-oxo-cis,cis-5,8-tetradecadienoyl-CoA  (mitochondrion)
   Genes: (HSD17B4) or (EHHADH) or (HADH) or (HSD17B10)
   Evidence: PMID 11451959

19. RE1533 (RE1533M), EC 2.3.1.16
   CoA + 3-oxo-cis,cis-5,8-tetradecadienoyl-CoA <-> Acetyl-CoA + cis,cis-3,6-Dodecadienoyl-CoA  (mitochondrion)
   Genes: (ACAA2) or (HADHB) or (HADHA)
   Evidence: PMID 10407780, 7923814, 9568246, 9920399

20. RE1573 (RE1573M), EC 5.3.3.8
   cis,cis-3,6-Dodecadienoyl-CoA <-> trans,cis-Lauro-2,6-dienoyl-CoA  (mitochondrion)
   Genes: (ECI1) or (ECI2) or (EHHADH)
   Evidence: PMID 10407780

21. RE1520 (RE1520M), EC 4.2.1.17
   H2O + trans,cis-Lauro-2,6-dienoyl-CoA <-> (3S)-3-hydroxydodec-cis-6-enoyl-CoA  (mitochondrion)
   Genes: (ECHS1) or (HADHA) or (EHHADH) or (HADHB)
   Evidence: PMID 10407780, 7923814, 9568246, 9920399

22. RE1527 (RE1527M), EC 1.1.1.35
   NAD+ + (3S)-3-hydroxydodec-cis-6-enoyl-CoA <-> H+ + NADH + 3-oxolaur-6-cis-enoyl-CoA  (mitochondrion)
   Genes: (HSD17B4) or (EHHADH) or (HADH) or (HSD17B10)
   Evidence: PMID 11451959

23. RE1534 (RE1534M), EC 2.3.1.16
   CoA + 3-oxolaur-6-cis-enoyl-CoA <-> Acetyl-CoA + cis-deca-4-enoyl-CoA  (mitochondrion)
   Genes: (ACAA2) or (HADHB) or (HADHA)
   Evidence: PMID 10407780, 7923814, 9568246, 9920399

24. RE1519 (RE1519M), EC 1.3.99.13
   FAD + cis-deca-4-enoyl-CoA <-> FADH2 + trans,cis-deca-2,4-dienoyl-CoA  (mitochondrion)
   Genes: (ACADL) or (ACOX1)
   Evidence: PMID 10407780, 11356167, 8973539

25. RE3627 (RE3627M), EC 1.1.1.35
   H+ + NADPH + trans,cis-deca-2,4-dienoyl-CoA <-> NADP+ + trans-3-decenoyl-CoA  (mitochondrion)
   Genes: (HSD17B4) or (EHHADH) or (HADH) or (HSD17B10)
   Evidence: PMID 11356164, 7775433

26. RE3628 (RE3628M), EC 5.3.3.8
   trans-Dec-2-enoyl-CoA <-> trans-3-decenoyl-CoA  (mitochondrion)
   Genes: (ECI1) or (ECI2) or (EHHADH)
   Evidence: PMID 11356164, 7775433

27. RE3626 (RE3626M), EC 1.3.3.6
   O2 + cis-deca-4-enoyl-CoA -> Hydrogen peroxide + trans,cis-deca-2,4-dienoyl-CoA  (mitochondrion)
   Genes: ACOX1
   Evidence: PMID 11356164, 7775433

28. RE2916 (RE2916M), EC 2.3.1.16
   CoA + 3-oxopalmitoleoyl-CoA <-> Acetyl-CoA + cis-myrist-7-enoyl-CoA  (mitochondrion)
   Genes: (ACAA2) or (HADHB) or (HADHA)
   Evidence: PMID 7923814, 9568246, 9920399

29. RE2914 (RE2914M), EC 1.3.99.3
   FAD + cis-myrist-7-enoyl-CoA <-> FADH2 + trans,cis-myristo-2,7-dienoyl-CoA  (mitochondrion)
   Genes: (ACADM) or (ACADL) or (ACADSB) or (ACOX1)
   Evidence: PMID 1047780, 11135616, 8973539

30. RE2920 (RE2920M), EC 4.2.1.17
   H2O + trans,cis-myristo-2,7-dienoyl-CoA <-> cis-(3S)-hydroxytetradec-7-enoyl-CoA  (mitochondrion)
   Genes: (ECHS1) or (HADHA) or (EHHADH) or (HADHB)
   Evidence: PMID 10407780, 7923814, 9568246, 9920399

31. RE2909 (RE2909M), EC 1.1.1.35
   NAD+ + cis-(3S)-hydroxytetradec-7-enoyl-CoA <-> H+ + NADH + 3-oxomyrist-7-enoyl-CoA  (mitochondrion)
   Genes: (HADHA) or (HSD17B4) or (EHHADH) or (HADH) or (HSD17B10) or (HADHB)
   Evidence: PMID 11427448, 7923814, 8319713, 9920399

32. RE2917 (RE2917M), EC 2.3.1.16
   CoA + 3-oxomyrist-7-enoyl-CoA <-> Acetyl-CoA + cis-laur-5-enoyl-CoA  (mitochondrion)
   Genes: (ACAA2) or (HADHB) or (HADHA)
   Evidence: PMID 7923814, 9568246, 9920399

33. RE2915 (RE2915M), EC 1.3.99.3
   FADH2 + trans,cis-dodeca-2,5-dienoyl-CoA <-> FAD + cis-laur-5-enoyl-CoA  (mitochondrion)
   Genes: (ACADM) or (ACADL) or (ACADSB) or (ACOX1)
   Evidence: PMID 1047780, 11135616, 8973539

34. RE3006 (RE3006M), EC 2.3.1.16
   CoA + 3-oxo-cis-8-tetradecenoyl-CoA <-> Acetyl-CoA + cis-6-dodecenoyl-CoA  (mitochondrion)
   Genes: (ACAA2) or (HADHB) or (HADHA)
   Evidence: PMID 10407780, 7775433

35. RE3624 (RE3624M), EC 1.3.3.6
   O2 + cis-6-dodecenoyl-CoA -> Hydrogen peroxide + trans,cis-Lauro-2,6-dienoyl-CoA  (mitochondrion)
   Genes: ACOX1
   Evidence: PMID 11356164, 7775433

36. RE3189 (RE3189M), EC 2.3.1.16
   CoA + 3-oxo-4(R),8-dimethyl-nonanoyl-CoA <-> Acetyl-CoA + 2(R),6-dimethyl-heptanoyl-CoA  (mitochondrion)
   Genes: (ACAA2) or (HADHB) or (HADHA)
   Evidence: PMID 10407780, 9469587, 9819701

37. RE3195 (RE3195M), EC 5.1.99.4
   2(S),6-dimethyl-heptanoyl-CoA <-> 2(R),6-dimethyl-heptanoyl-CoA  (mitochondrion)
   Genes: AMACR
   Evidence: PMID 10407780, 9469587, 9819701

38. RE3191 (RE3191M), EC 2.3.1.16
   CoA + 3-oxo-4-methyl-pentanoyl-CoA <-> Acetyl-CoA + isobutyryl-CoA(4-)  (mitochondrion)
   Genes: (ACAA2) or (HADHB) or (HADHA)
   Evidence: PMID 10407780, 9469587, 9819701

39. RE3383 (RE3383M), EC 2.3.1.16
   CoA + 3-oxo-10(R)-hydroxy-octadeca-6E,8E,12Z-trienoate <-> Acetyl-CoA + 8(R)-hydroxy-hexadeca-4E,6E,10Z-trienoate  (mitochondrion)
   Genes: (ACAA2) or (HADHB) or (HADHA)
   Evidence: PMID 11356170

40. RE3385 (RE3385M), EC 1.3.3.6
   O2 + 8(R)-hydroxy-hexadeca-4E,6E,10Z-trienoate -> Hydrogen peroxide + 8(R)-hydroxy-hexadeca-2E,4E,6E,10Z-tetraenoate  (mitochondrion)
   Genes: ACOX1
   Evidence: PMID 11356170

41. RE3391 (RE3391M), EC 1.3.1.34
   H+ + NADPH + 8(R)-hydroxy-hexadeca-2E,4E,6E,10Z-tetraenoate <-> NADP+ + 8(R)-hydroxy-hexadeca-2E,6E,10Z-trienoate  (mitochondrion)
   Genes: DECR1
   Evidence: PMID 11356170

42. RE3386 (RE3386M), EC 4.2.1.17
   H2O + 8(R)-hydroxy-hexadeca-2E,6E,10Z-trienoate <-> 3(S),8(R)-dihydroxy-6E,10Z-hexadecadienoate  (mitochondrion)
   Genes: (ECHS1) or (HADHA) or (EHHADH) or (HADHB)
   Evidence: PMID 11356170

43. RE3387 (RE3387M), EC 1.1.1.35
   NAD+ + 3(S),8(R)-dihydroxy-6E,10Z-hexadecadienoate <-> H+ + NADH + 3-oxo-8(R)-hydroxy-hexadeca-6E,10Z-dienoate  (mitochondrion)
   Genes: (HSD17B4) or (EHHADH) or (HADH) or (HSD17B10)
   Evidence: PMID 11356170

44. RE3384 (RE3384M), EC 2.3.1.16
   CoA + 3-oxo-8(R)-hydroxy-hexadeca-6E,10Z-dienoate <-> Acetyl-CoA + 6(R)-hydroxy-tetradeca-4E,8Z-dienoate  (mitochondrion)
   Genes: (ACAA2) or (HADHB) or (HADHA)
   Evidence: PMID 11356170

45. RE3389 (RE3389M), EC 1.3.3.6
   O2 + 6(R)-hydroxy-tetradeca-4E,8Z-dienoate -> Hydrogen peroxide + 6(R)-hydroxy-tetradeca-2E,4E,8Z-trienoate  (mitochondrion)
   Genes: ACOX1
   Evidence: PMID 11356170

46. RE3392 (RE3392M), EC 1.3.1.34
   H+ + NADPH + 6(R)-hydroxy-tetradeca-2E,4E,8Z-trienoate <-> NADP+ + 6(R)-hydroxy-tetradeca-2E,8Z-dienoate  (mitochondrion)
   Genes: DECR1
   Evidence: PMID 11356170

47. RE3390 (RE3390M), EC 4.2.1.17
   H2O + 6(R)-hydroxy-tetradeca-2E,8Z-dienoate <-> 3(S),6(R)-dihydroxy-tetradec-8Z-enoate  (mitochondrion)
   Genes: (ECHS1) or (HADHA) or (EHHADH) or (HADHB)
   Evidence: PMID 11356170

48. RE3393 (RE3393M), EC 1.1.1.35
   NAD+ + 3(S),6(R)-dihydroxy-tetradec-8Z-enoate <-> H+ + NADH + 3-oxo-6(R)-hydroxy-tetradec-8-cis-enoate  (mitochondrion)
   Genes: (HSD17B4) or (EHHADH) or (HADH) or (HSD17B10)
   Evidence: PMID 11356170

49. RE3388 (RE3388M), EC 2.3.1.16
   CoA + 3-oxo-6(R)-hydroxy-tetradec-8-cis-enoate <-> Acetyl-CoA + 4(R)-hydroxy-dodec-6Z-enoate  (mitochondrion)
   Genes: (ACAA2) or (HADHB) or (HADHA)
   Evidence: PMID 11356170

50. RE3394 (RE3394M), EC 2.3.1.16
   CoA + 3-oxo-8(S)-hydroxy-hexadeca-6E,10Z-dienoate <-> Acetyl-CoA + 6(S)-hydroxy-tetradeca-4E,8Z-dienoate  (mitochondrion)
   Genes: (ACAA2) or (HADHB) or (HADHA)
   Evidence: PMID 11356170

51. RE3395 (RE3395M), EC 1.3.3.6
   O2 + 6(S)-hydroxy-tetradeca-4E,8Z-dienoate -> Hydrogen peroxide + 6(S)-hydroxy-tetradeca-2E,4E,8Z-trienoate  (mitochondrion)
   Genes: ACOX1
   Evidence: PMID 11356170

52. RE3404 (RE3404M), EC 1.3.1.34
   H+ + NADPH + 6(S)-hydroxy-tetradeca-2E,4E,8Z-trienoate <-> NADP+ + 6(S)-hydroxy-tetradeca-2E,8Z-dienoate  (mitochondrion)
   Genes: DECR1
   Evidence: PMID 11356170

53. RE3401 (RE3401M), EC 4.2.1.17
   H2O + 6(S)-hydroxy-tetradeca-2E,8Z-dienoate <-> 3(S),6(S)-dihydroxy-tetradec-8Z-enoate  (mitochondrion)
   Genes: (ECHS1) or (HADHA) or (EHHADH) or (HADHB)
   Evidence: PMID 11356170

54. RE3402 (RE3402M), EC 1.1.1.35
   NAD+ + 3(S),6(S)-dihydroxy-tetradec-8Z-enoate <-> H+ + NADH + 3-oxo-6(S)-hydroxy-tetradec-8Z-enoate  (mitochondrion)
   Genes: (HSD17B4) or (EHHADH) or (HADH) or (HSD17B10)
   Evidence: PMID 11356170

55. RE3400 (RE3400M), EC 2.3.1.16
   CoA + 3-oxo-6(S)-hydroxy-tetradec-8Z-enoate <-> Acetyl-CoA + 4(S)-hydroxy-dodec-6Z-enoate  (mitochondrion)
   Genes: (ACAA2) or (HADHB) or (HADHA)
   Evidence: PMID 11356170

56. RE3396 (RE3396M), EC 2.3.1.16
   CoA + 3-oxo-10(S)-hydroxy-octadeca-6E,8E,12Z-trienoate <-> Acetyl-CoA + 8(S)-hydroxy-hexadeca-4E,6E-10Z-trienoate  (mitochondrion)
   Genes: (ACAA2) or (HADHB) or (HADHA)
   Evidence: PMID 11356170

57. RE3397 (RE3397M), EC 1.3.3.6
   O2 + 8(S)-hydroxy-hexadeca-4E,6E-10Z-trienoate -> Hydrogen peroxide + 8(S)-hydroxy-hexadeca-2E,4E,6E,10Z-tetraenoate  (mitochondrion)
   Genes: ACOX1
   Evidence: PMID 11356170

58. RE3403 (RE3403M), EC 1.3.1.34
   H+ + NADPH + 8(S)-hydroxy-hexadeca-2E,4E,6E,10Z-tetraenoate <-> NADP+ + 8(S)-hydroxy-hexadeca-2E,6E,10Z-trienoate  (mitochondrion)
   Genes: DECR1
   Evidence: PMID 11356170

59. RE3398 (RE3398M), EC 4.2.1.17
   H2O + 8(S)-hydroxy-hexadeca-2E,6E,10Z-trienoate <-> 3(S),8(S)-dihydroxy-6E,10Z-hexadecadienoate  (mitochondrion)
   Genes: (ECHS1) or (HADHA) or (EHHADH) or (HADHB)
   Evidence: PMID 11356170

60. RE3399 (RE3399M), EC 1.1.1.35
   NAD+ + 3(S),8(S)-dihydroxy-6E,10Z-hexadecadienoate <-> H+ + NADH + 3-oxo-8(S)-hydroxy-hexadeca-6E,10Z-dienoate  (mitochondrion)
   Genes: (HSD17B4) or (EHHADH) or (HADH) or (HSD17B10)
   Evidence: PMID 11356170

61. RE2999 (RE2999M), EC 5.3.3.8
   trans-2-cis,cis-5,8-tetradecatrienoyl-CoA <-> (3E,5Z,8Z)-tetradecatrienoyl-CoA  (mitochondrion)
   Genes: (ECI1) or (ECI2) or (EHHADH)
   Evidence: PMID 10407780, 7775433

62. RE3000 (RE3000M)
   (3E,5Z,8Z)-tetradecatrienoyl-CoA <-> trans-2-cis,cis-4,8-tetradecatrienoyl-CoA  (mitochondrion)
   Genes: ECH1
   Evidence: PMID 10407780, 7775433

63. RE3001 (RE3001M), EC 1.3.1.34
   H+ + NADPH + trans-2-cis,cis-4,8-tetradecatrienoyl-CoA <-> NADP+ + trans-3-cis-8-tetradecadienoyl-CoA  (mitochondrion)
   Genes: DECR1
   Evidence: PMID 10407780, 7775433

64. RE3003 (RE3003M), EC 5.3.3.8
   trans-2-cis-8-tetradecadienoyl-CoA <-> trans-3-cis-8-tetradecadienoyl-CoA  (mitochondrion)
   Genes: (ECI1) or (ECI2) or (EHHADH)
   Evidence: PMID 10407780, 7775433

65. RE2998 (RE2998M), EC 1.3.3.6
   O2 + cis,cis-myristo-5,8-dienoyl-CoA -> Hydrogen peroxide + trans-2-cis,cis-5,8-tetradecatrienoyl-CoA  (mitochondrion)
   Genes: ACOX1
   Evidence: PMID 10407780, 7775433

66. RE2992 (RE2992M), EC 5.3.3.8
   3Z,7Z,10Z-hexadecatrienoyl-CoA <-> trans,cis,cis-2,7,10-hexadecatrienoyl-CoA  (mitochondrion)
   Genes: (ECI1) or (ECI2) or (EHHADH)
   Evidence: PMID 10407780, 7775433

67. carnitine O-aceyltransferase, mitochondrial (CSNAT2m), EC 2.3.1.7
   CoA + propionyl-carnitine <-> Propanoyl-CoA + L-Carnitine  (mitochondrion)
   Genes: CRAT
   Evidence: PMID 11257506, 3759988

68. 2,6 dimethylheptanoly CoA carnitine transferase (DMHPTCRNCPT2)
   CoA + 2,6 dimethylheptanoyl carnitine <-> L-Carnitine + 2,6 dimethylheptanoyl-CoA  (mitochondrion)
   Evidence: PMID 9819701
   Note: made reversible since Keq ~ 0.6. dmhptcoa is  a special case because its biochemical fate has not be elucidated. NJ

69. DMNONCRNCPT2
   CoA + 4,8-dimethylnonanoyl carnitine <-> L-Carnitine + 4,8 dimethylnonanoyl-CoA  (mitochondrion)
   Evidence: PMID 9299016, 9819701

70. Palmitoyl-CoA:L-carnitine O-palmitoyltransferase Fatty acid metabolism EC:2.3.1.21 (r0432)
   Malonyl-CoA + L-Carnitine -> CoA + Malonyl-Carnitin  (mitochondrion)
   Genes: CPT1A and CPT2
   Evidence: PMID 1735445, 1988962, 2355017, 6361812, 7892212 Closed in the default model.

71. Palmitoyl-CoA:L-carnitine O-palmitoyltransferase Fatty acid metabolism EC:2.3.1.21 (r0446)
   L-Carnitine + palmitoleyl-CoA(4-) -> CoA + palmitoleoyl-Carnitine  (mitochondrion)
   Genes: CPT1A and CPT2
   Evidence: PMID 1735445, 1988962, 2355017, 6361812, 7892212 Closed in the default model.

72. Active transport (r1400)
   Propanoyl-CoA [cytosol] + L-Carnitine [mitochondrion] -> Propanoyl-CoA [mitochondrion] + L-Carnitine [cytosol]
   Evidence: PMID 12133002, 4475632, 5810070

73. Facilitated diffusion (r1401)
   Butanoyl-CoA [mitochondrion] + L-Carnitine [cytosol] -> L-Carnitine [mitochondrion] + Butanoyl-CoA [cytosol]
   Evidence: PMID 14598172, 6361812, 8132483

74. transport of butyryl carnitine in the mitochondrial matrix for final hydrolysis (C4CRNCPT2)
   CoA + butyryl carnitine <-> Butanoyl-CoA + L-Carnitine  (mitochondrion)
   Genes: CPT2
   Note: CPT-2 reaction

75. fatty acid beta oxidation(C4-->C2)m (FAOXC4C2m)
   H2O + CoA + NAD+ + FAD + Butanoyl-CoA -> H+ + NADH + 2 Acetyl-CoA + FADH2  (mitochondrion)
   Genes: ACADS and ECHS1 and HADH and ACAA2
   Evidence: PMID 20195903, 20490924

76. transport of 11-octadecenoyl carnitine into the mitochondrial matrix (OCD11CRNCPT2)
   CoA + 11-octadecenoyl carnitine <-> L-Carnitine + 11-octadecenoylcoa  (mitochondrion)
   Genes: CPT2

77. transport of Octadecenoyl-CoA into mitochondrial matrix (OCTDECCPT2)
   CoA + octadecenoyl carnitine (hypothetical, position of double bond unknown) <-> L-Carnitine + octadecenoylcoa  (mitochondrion)
   Genes: CPT2

78. fatty acid beta oxidation(C18:1-->C18:1OH)m (FAOXC181C181OHm)
   H2O + FAD + octadecenoylcoa -> FADH2 + 3-hydroxyoctadecenoylcoa  (mitochondrion)
   Genes: ACADVL and HADHA
   Evidence: PMID 9510849

79. transport of 3-hydroxyoctadecenoylcoa from mitochondria into the cytosol (HOCTDACBP)
   3-hydroxyoctadecenoylcoa [mitochondrion] <-> 3-hydroxyoctadecenoylcoa [cytosol]
   Genes: DBI
   Evidence: PMID 20511713, 11859412, 16908521, 8001684
   Note: acyl coA binding protein is localized in cytosol, nucelus, golgi, E.R., mitochondrial inter memebrane space. In mitochondria its released when the integrity of the organelle is compromised. It has wide role in lipid metabolism, also acts as a coA transporter between different cellular compartments. can transport accumulated acyl coAs from cutosol into mitochondria for beta oxidation or into cytosol for either transport into other compartemnts or for elliciting signalling cascades.

80. fatty acid beta oxidation(C18:1-->C16:1)m (FAOXC181C161m)
   H2O + CoA + NAD+ + FAD + 11-octadecenoylcoa -> H+ + NADH + Acetyl-CoA + FADH2 + Hexadecenoyl-CoA (n-C16:1CoA)  (mitochondrion)
   Genes: ACADVL and HADHA and HADHB
   Evidence: PMID 20195903, 20490924
   Note: mitochondrial beta oxidation

81. Beta oxidation  fatty acid (FAOXC16180m), EC 4.2.1.74
   4 H2O + 4 CoA + 4 NAD+ + 3 FAD + Hexadecenoyl-CoA (n-C16:1CoA) -> 4 H+ + 4 NADH + 4 Acetyl-CoA + 3 FADH2 + Octanoyl-CoA (n-C8:0CoA)  (mitochondrion)
   Genes: (ACADS) or (ACADM)
   Note: _4 rounds of beta ox, 1 loss of degree of unsat -> only 3 fad oxidized c16:1 -> c8:0 4 step FAO lumped for 2 rounds  also includes EC 1.1.1.35, 1.1.1.211, 1.3.3.6, 4.2.1.17, 4.2.1.74 NJ

82. Beta oxidation of med/long chain fatty acid (FAOXC80), EC 1.3.99.3
   3 H2O + 3 CoA + 3 NAD+ + 3 FAD + Octanoyl-CoA (n-C8:0CoA) -> 3 H+ + 3 NADH + 4 Acetyl-CoA + 3 FADH2  (mitochondrion)
   Genes: (ACADS) or (ACADM)
   Evidence: PMID 2565344, 3035565
   Note: TDV (9/7/2004) Other enzymes: 1.3.3.6, 4.2.1.74, 4.2.1.17, 1.1.1.35, 1.1.1.211

83. trans-Oct-2-enoyl-CoA reductase Fatty acid elongation in mitochondria EC:1.3.1.38 (r0633)
   NADP+ + Octanoyl-CoA (n-C8:0CoA) <-> H+ + NADPH + (2E)-Octenoyl-CoA  (mitochondrion)
   Genes: (PECR) or (MECR)
   Evidence: PMID 12654921

84. (S)-Hydroxyoctanoyl-CoA hydro-lyase Fatty acid elongation in mitochondria / Fatty acid metabolism EC:4.2.1.17 (r0731)
   H2O + (2E)-Octenoyl-CoA -> (S)-Hydroxyoctanoyl-CoA  (mitochondrion)
   Genes: HADHA and EHHADH and ECHS1
   Evidence: PMID 8012501, 8188243

85. (S)-Hydroxyoctanoyl-CoA:NAD+ oxidoreductase Fatty acid elongation in mitochondria / Fatty acid metabolism EC:1.1.1.211 (r0730)
   NAD+ + (S)-Hydroxyoctanoyl-CoA -> H+ + NADH + 3-Oxooctanoyl-CoA  (mitochondrion)
   Genes: HADHA and EHHADH and HADH
   Evidence: PMID 10231530, 10329704, 1550553, 1651711, 7150615, 8188243, 8687463, 9553139

86. Hexanoyl-CoA:acetyl-CoA C-acyltransferase Fatty acid elongation in mitochondria / Fatty acid metabolism EC:2.3.1.16 (r0732)
   CoA + 3-Oxooctanoyl-CoA -> Acetyl-CoA + Hexanoyl-CoA  (mitochondrion)
   Genes: HADHB and (ACAA2 or ACAA1)
   Evidence: PMID 1121274, 1679347, 3194209, 6378901, 8241273

87. trans-Hex-2-enoyl-CoA reductase Fatty acid elongation in mitochondria EC:1.3.1.38 (r0791)
   H+ + NADPH + (2E)-Hexenoyl-CoA <-> NADP+ + Hexanoyl-CoA  (mitochondrion)
   Genes: (PECR) or (MECR)
   Evidence: PMID 12654921

88. EC:1.3.3.6 (r1450)
   ubiquinone-10 + Hexanoyl-CoA -> Ubiquinol-10 + (2E)-Hexenoyl-CoA  (mitochondrion)
   Genes: ACOX3 or ACOX1
   Evidence: PMID 17603022, 1774065, 3597357, 6240978, 7876265

89. (S)-Hydroxyhexanoyl-CoA hydro-lyase Fatty acid elongation in mitochondria / Fatty acid metabolism EC:4.2.1.17 (r0734)
   H2O + (2E)-Hexenoyl-CoA -> (S)-Hydroxyhexanoyl-CoA  (mitochondrion)
   Genes: HADHA and EHHADH and ECHS1
   Evidence: PMID 8012501, 8188243

90. (S)-Hydroxyhexanoyl-CoA:NAD+ oxidoreductase Fatty acid elongation in mitochondria / Fatty acid metabolism EC:1.1.1.211 EC:1.1.1.35 (r0733)
   NAD+ + (S)-Hydroxyhexanoyl-CoA -> H+ + NADH + 3-Oxohexanoyl-CoA  (mitochondrion)
   Genes: HADHA and EHHADH and HADH
   Evidence: PMID 10231530, 10329704, 1550553, 1651711, 7150615, 8188243, 8687463, 9553139

91. Acetyl-CoA:acetyl-CoA C-acetyltransferase Fatty acid elongation in mitochondria / Fatty acid metabolism EC:2.3.1.16 (r0287)
   CoA + 3-Oxohexanoyl-CoA -> Acetyl-CoA + Butanoyl-CoA  (mitochondrion)
   Genes: HADHB and (ACAA2 or ACAA1) and (ACAT1 or KRT17)
   Evidence: PMID 10806397, 1121274, 1679347, 1735445, 1979337, 2048733, 3194209, 6378901, 8241273

92. EC:1.3.3.6 (r1448)
   ubiquinone-10 + Octanoyl-CoA (n-C8:0CoA) -> Ubiquinol-10 + (2E)-Octenoyl-CoA  (mitochondrion)
   Genes: ACOX3 or ACOX1
   Evidence: PMID 17603022, 1774065, 3597357, 6240978, 7876265

93. fatty acid beta oxidation(C8-->C6)m (FAOXC8C6m)
   H2O + CoA + NAD+ + FAD + Octanoyl-CoA (n-C8:0CoA) -> H+ + NADH + Acetyl-CoA + FADH2 + Hexanoyl-CoA (n-C6:0CoA)  (mitochondrion)
   Genes: ACADM and ECHS1 and HADH and ACAA2
   Evidence: PMID 20195903, 20490924

94. fatty acid beta oxidation(C6-->C4)m (FAOXC6C4m)
   H2O + CoA + NAD+ + FAD + Hexanoyl-CoA (n-C6:0CoA) -> H+ + NADH + Acetyl-CoA + FADH2 + Butanoyl-CoA  (mitochondrion)
   Genes: ACADM and ECHS1 and HADH and ACAA2
   Evidence: PMID 20195903, 20490924

95. transport of Hexanoyl-CoA (n-C6:0CoA) from mitochondria into cytosol (HEXCOAACBP)
   Hexanoyl-CoA (n-C6:0CoA) [mitochondrion] -> Hexanoyl-CoA (n-C6:0CoA) [cytosol]
   Genes: DBI
   Evidence: PMID 20511713, 11859412, 16908521, 8001684
   Note: acyl coA binding protein is localized in cytosol, nucelus, golgi, E.R., mitochondrial inter memebrane space. In mitochondria its released when the integrity of the organelle is compromised. It has wide role in lipid metabolism, also acts as a coA transporter between different cellular compartments. can transport accumulated acyl coAs from cutosol into mitochondria for beta oxidation or into cytosol for either transport into other compartemnts or for elliciting signalling cascades.

96. fatty acid beta oxidation(C16:1-->C14:1)m (FAOXC161C141m)
   H2O + CoA + NAD+ + FAD + Hexadecenoyl-CoA (n-C16:1CoA) -> H+ + NADH + Acetyl-CoA + FADH2 + 7-tetradecenoylcoa  (mitochondrion)
   Genes: ACADVL and HADHA and HADHB
   Evidence: PMID 20195903, 20490924
   Note: mitochondrial beta oxidation

97. fatty acid beta oxidation(C14:1-->C12:1)m (FAOXC141C121m)
   H2O + CoA + NAD+ + FAD + 7-tetradecenoylcoa -> H+ + NADH + Acetyl-CoA + FADH2 + 5-dodecenoylcoa  (mitochondrion)
   Genes: ACADVL and HADHA and HADHB
   Evidence: PMID 20195903, 20490924
   Note: mitochondrial beta oxidation

98. fatty acid beta oxidation(C12:1-->C10:1)m (FAOXC121C101m)
   H2O + CoA + NAD+ + FAD + 5-dodecenoylcoa -> H+ + NADH + Acetyl-CoA + FADH2 + 3-decenoylcoa  (mitochondrion)
   Genes: ACADM and ECHS1 and HADH and ACAA2
   Evidence: PMID 20195903, 20490924
   Note: mitochondrial beta oxidation

99. isomerization(C10:1)m (FAOXC101m)
   3-decenoylcoa -> trans-Dec-2-enoyl-CoA  (mitochondrion)
   Genes: ECI1
   Note: delta3-cis->delta 2-trans isomerase

100. (S)-Hydroxydecanoyl-CoA hydro-lyase Fatty acid elongation in mitochondria / Fatty acid metabolism EC:4.2.1.17 (r0728)
   (S)-Hydroxydecanoyl-CoA <-> H2O + trans-Dec-2-enoyl-CoA  (mitochondrion)
   Genes: HADHA and EHHADH and ECHS1
   Evidence: PMID 8012501, 8188243

101. trans-Dec-2-enoyl-CoA reductase Fatty acid elongation in mitochondria EC:1.3.1.38 (r0735)
   NADP+ + Decanoyl-CoA (n-C10:0CoA) <-> H+ + NADPH + trans-Dec-2-enoyl-CoA  (mitochondrion)
   Genes: (PECR) or (MECR)
   Evidence: PMID 12654921

102. fatty acid beta oxidation(C10:1-->C8)m (FAOXC101C8m)
   H2O + CoA + NAD+ + trans-Dec-2-enoyl-CoA -> H+ + NADH + Acetyl-CoA + Octanoyl-CoA (n-C8:0CoA)  (mitochondrion)
   Genes: ECHS1 and HADH and ACAA2
   Evidence: PMID 20195903, 20490924

103. fatty acid beta oxidation(C14:1-->C14:1OH)m (FAOXC141C141OHm)
   H2O + FAD + 7-tetradecenoylcoa -> FADH2 + 3-hydroxy tetradecenoyl-7-coa  (mitochondrion)
   Genes: ACADVL and HADHA
   Evidence: PMID 21281499

104. transport of 3-hydroxytetradecenoyl coa from mitochondria into cytosol (C141ACBP)
   3-hydroxy tetradecenoyl-7-coa [mitochondrion] <-> 3-hydroxy tetradecenoyl-7-coa [cytosol]
   Genes: DBI
   Evidence: PMID 20511713, 11859412, 16908521, 8001684
   Note: acyl coA binding protein is localized in cytosol, nucelus, golgi, E.R., mitochondrial inter memebrane space. In mitochondria its released when the integrity of the organelle is compromised. It has wide role in lipid metabolism, also acts as a coA transporter between different cellular compartments. can transport accumulated acyl coAs from cutosol into mitochondria for beta oxidation or into cytosol for either transport into other compartemnts or for elliciting signalling cascades.

105. production of 3-hydroxyhexadecenoylcoA (FAOXC161C161OHm)
   H2O + FAD + Hexadecenoyl-CoA (n-C16:1CoA) -> FADH2 + 3-hydroxyhexadecenoylcoa  (mitochondrion)
   Genes: ACADVL and HADHA
   Evidence: PMID 9510849

106. transport of 3-hydroxyhexadecenoylcoa from mitochondria into the cytosol (HDECEACBP)
   3-hydroxyhexadecenoylcoa [mitochondrion] <-> 3-hydroxyhexadecenoylcoa [cytosol]
   Genes: DBI
   Evidence: PMID 20511713, 11859412, 16908521, 8001684
   Note: acyl coA binding protein is localized in cytosol, nucelus, golgi, E.R., mitochondrial inter memebrane space. In mitochondria its released when the integrity of the organelle is compromised. It has wide role in lipid metabolism, also acts as a coA transporter between different cellular compartments. can transport accumulated acyl coAs from cutosol into mitochondria for beta oxidation or into cytosol for either transport into other compartemnts or for elliciting signalling cascades.

107. RE3190 (RE3190M), EC 2.3.1.16
   CoA + 3-oxo-(2S)-methylisocapryloyl-CoA <-> Propanoyl-CoA + 4-methyl-pentanoyl-CoA  (mitochondrion)
   Genes: (ACAA2) or (HADHB) or (HADHA)
   Evidence: PMID 10407780, 9469587, 9819701

108. RE3186 (RE3186M), EC 1.3.99.3
   FAD + 4-methyl-pentanoyl-CoA <-> FADH2 + 4-methyl-trans-2-pentenoyl-CoA  (mitochondrion)
   Genes: (ACADM) or (ACADL) or (ACADSB)
   Evidence: PMID 10407780, 9469587, 9819701

109. RE3194 (RE3194M), EC 4.2.1.17
   H2O + 4-methyl-trans-2-pentenoyl-CoA <-> 3(S)-hydroxy-4-methyl-pentanoyl-CoA  (mitochondrion)
   Genes: (ECHS1) or (HADHA) or (EHHADH) or (HADHB)
   Evidence: PMID 10407780, 9469587, 9819701

110. RE3179 (RE3179M), EC 1.1.1.35
   NAD+ + 3(S)-hydroxy-4-methyl-pentanoyl-CoA <-> H+ + NADH + 3-oxo-4-methyl-pentanoyl-CoA  (mitochondrion)
   Genes: (HADHA) or (HSD17B4) or (EHHADH) or (HADH) or (HSD17B10) or (HADHB)
   Evidence: PMID 10407780, 9469587, 9819701

111. Beta oxidation of long chain fatty acid (FAOXC11), EC 1.3.99.3
   H2O + CoA + NAD+ + 4,8 dimethylnonanoyl-CoA -> H+ + NADH + Acetyl-CoA + 2,6 dimethylheptanoyl-CoA  (mitochondrion)
   Genes: ACADM
   Evidence: PMID 9819701
   Note: TV Other enzymes: 1.3.3.6, 4.2.1.74, 4.2.1.17, 1.1.1.35, 1.1.1.211 1 round of beta ox of branched chain FA from peroxisome NJ

112. fatty acid beta oxidation(C9br-->C7br)m (FAOXC9BRC7BRm)
   H2O + CoA + NAD+ + FAD + 4,8 dimethylnonanoyl-CoA -> H+ + NADH + Acetyl-CoA + FADH2 + 2,6-dimethyl heptanoylcoa  (mitochondrion)
   Evidence: PMID 9469587, 9714723, 11591435
   Note: First cycle of mitochondrial beta oxidation. The mitochondrial acylcoA dehydrogenases cannot act on branched chain fatty acids so no GPR association could be found for this reaction. Recon 1 mentions ACADM gene with this reaction. In Recon 1, the neutral formula for dmnoncoa should be corrected to C32H56N7O17P3S (HMDB11604) and charged formula to C32H52N7O17P3S with -4 as the charge. Therefore the reaction appears unbalanced here. Closed in the default model.

113. Malonyl-CoA-ACP transacylase, mitochondrial (MCOATAm), EC 2.3.1.39
   Malonyl-CoA + acyl carrier protein <-> CoA + Malonyl-[acyl-carrier protein]  (mitochondrion)
   Genes: (MCAT) or (MCAT)
   Evidence: PMID 12882974

114. Beta oxidation of long chain fatty acid (FAOXC204), EC 1.3.99.3
   9 H2O + 9 CoA + 9 NAD+ + 5 FAD + arachidonoyl-CoA(4-) -> 9 H+ + 9 NADH + 10 Acetyl-CoA + 5 FADH2  (mitochondrion)
   Genes: (ACADS) or (ACADS) or (ACADM) or (ACADM)
   Evidence: PMID 2565344, 3035565
   Note: TV Other enzymes: 1.3.3.6, 4.2.1.74, 4.2.1.17, 1.1.1.35, 1.1.1.211

115. RE2985 (RE2985M), EC 1.3.3.6
   O2 + arachidonoyl-CoA(4-) -> Hydrogen peroxide + 2-trans-cis,cis,cis,cis-4,8,11,14-eicosapentaenoyl-CoA  (mitochondrion)
   Genes: ACOX1
   Evidence: PMID 10407780, 7775433

116. RE2995 (RE2995M), EC 5.3.3.8
   2-trans-cis,cis,cis,cis-4,8,11,14-eicosapentaenoyl-CoA <-> trans-3-cis-5,8,11,14-eicosapentaenoyl-CoA  (mitochondrion)
   Genes: (ECI1) or (ECI2) or (EHHADH) or (ECH1)
   Evidence: PMID 10407780, 7775433